BiGGr 562_33453: Reactions with no subsystem (part 3 of 4)
Organism: Escherichia coli (genome 562.33453)
580 reactions and 249 genes.

282. acetyl-CoA:L-phenylalanine N-acetyltransferase
   acetyl-CoA(4-) + L-phenylalanine zwitterion => Ecoli_panGEMs__C03519 + coenzyme A(4-)  (cytosol)
   Genes: JLAILGFM_00274

283. Rhamanosyl-N-acetylglucosamyl-undecaprenyl diphosphate O-acetyltransferase (LPS O16 antigen biosynthesis)
   acetyl-CoA(4-) + Rhamanosyl-N-acetylglucosamyl-undecaprenyl diphosphate => O-acetyl-rhamanosyl-N-acetylglucosamyl-undecaprenyl diphosphate + coenzyme A(4-)  (cytosol)
   Genes: GAP

284. Glucosyltransferase I (LPS O16 antigen biosynthesis)
   O-acetyl-rhamanosyl-N-acetylglucosamyl-undecaprenyl diphosphate + UDP-alpha-D-glucose(2-) => Glucosyl-O-acetyl-rhamanosyl-N-acetylglucosamyl-undecaprenyl diphosphate + hydron + UDP(3-)  (cytosol)
   Genes: GAP

285. Galactofuranosyltransferase (LPS O16 antigen biosynthesis)
   Glucosyl-O-acetyl-rhamanosyl-N-acetylglucosamyl-undecaprenyl diphosphate + UDP-alpha-D-galactofuranose(2-) => Galactofuranosyl-glucosyl-O-acetyl-rhamanosyl-N-acetylglucosamyl-undecaprenyl diphosphate + hydron + UDP(3-)  (cytosol)
   Genes: GAP

286. Glucosyltransferase II (LPS O16 antigen biosynthesis)
   Galactofuranosyl-glucosyl-O-acetyl-rhamanosyl-N-acetylglucosamyl-undecaprenyl diphosphate + UDP-alpha-D-glucose(2-) => hydron + O16 antigen undecaprenyl diphosphate + UDP(3-)  (cytosol)

287. Poly-?-1,6-N-acetyl-D-glucosamine synthase
   Poly-?-1,6-N-acetyl-D-glucosamine + UDP(3-) <=> UDP-N-acetyl-alpha-D-glucosamine(2-)  (cytosol)
   Genes: JLAILGFM_02872 and JLAILGFM_02871

288. Acylphosphatase (C14:0)
   H2O + Tetradecanoyl-phosphate (n-C14:0) => 2 hydron + phosphate + tetradecanoate  (cytosol)
   Genes: JLAILGFM_02915

289. 2-acyl-glycerophospho-ethanolamine acyltransferase (n-C14:0)
   PE(0:0/14:0) + ATP(4-) + tetradecanoate => adenosine 5'-monophosphate(2-) + Phosphatidylethanolamine (ditetradecanoyl, n-C14:0) + diphosphate(3-)  (cytosol)
   Genes: JLAILGFM_00935

290. 2-acyl-glycerophospho-glycerol acyltransferase (n-C14:0)
   2-Acyl-sn-glycero-3-phosphoglycerol (n-C14:0) + ATP(4-) + tetradecanoate => adenosine 5'-monophosphate(2-) + Phosphatidylglycerol (ditetradecanoyl, n-C14:0) + diphosphate(3-)  (cytosol)
   Genes: JLAILGFM_00935

291. Lysophospholipase L2 (acyltransferase, 2-acyl-glycerophosphoglycerol, n-C14:0)
   2-Acyl-sn-glycero-3-phosphoglycerol (n-C14:0) + Phosphatidylglycerol (ditetradecanoyl, n-C14:0) => Acyl phosphatidylglycerol (n-C14:0) + sn-glycero-3-phosphoglycerol(1-)  (cytosol)
   Genes: JLAILGFM_04582

292. Lysophospholipase L2 (acyltransferase, 2-acyl-glycerophosphoethanolamine, n-C14:0)
   PE(0:0/14:0) + Phosphatidylglycerol (ditetradecanoyl, n-C14:0) => Acyl phosphatidylglycerol (n-C14:0) + glycerophosphatidylethanolamine  (cytosol)
   Genes: JLAILGFM_04582

293. SUF Cysteine desulfuration
   L-cysteine zwitterion + SufSE sulfur acceptor complex => L-alanine + SufSE with bound sulfur  (cytosol)
   Genes: JLAILGFM_02170 and JLAILGFM_02171

294. Ferrichrome reductase
   FADH2(2-) + 2 Ferrichrome => FAD + 2 iron(2+) + 2 Ferrichrome minus Fe(III) + 2 hydron  (cytosol)

295. Aerobactin reductase
   2 Aerobactin + FADH2(2-) => 2 aerobactinate(3-) + FAD + 2 iron(2+) + 2 hydron  (cytosol)

296. Ferroxamine reductase
   FADH2(2-) + 2 Generic ferrioxamine-Fe-III => FAD + 2 iron(2+) + 2 Ferroxamine minus Fe(3) + 2 hydron  (cytosol)
   Genes: JLAILGFM_03895

297. Fe(III)hydroxamate reductase
   FADH2(2-) + 2 Fe(III)hydroxamate => FAD + 2 iron(2+) + 2 Fe(III)hydoxamate, unloaded + 2 hydron  (cytosol)

298. Coprogen(Fe(III)) reductase
   2 Coprogen + FADH2(2-) => 2 Coprogen unloaded (no Fe(III)) + FAD + 2 iron(2+) + 2 hydron  (cytosol)

299. Acyl-CoA dehydrogenase (hexadecanoyl-CoA)
   FAD + palmitoyl-CoA(4-) <=> FADH2(2-) + (E)-hexadec-2-enoyl-CoA(4-)  (cytosol)
   Genes: JLAILGFM_03605

300. Acyl-CoA dehydrogenase (octadecanoyl-CoA)
   FAD + stearoyl-CoA(4-) <=> FADH2(2-) + trans-2-octadecenoyl-CoA(4-)  (cytosol)
   Genes: JLAILGFM_03605

301. Acyl-CoA dehydrogenase (dodecanoyl-CoA)
   lauroyl-CoA(4-) + FAD <=> trans-dodec-2-enoyl-CoA(4-) + FADH2(2-)  (cytosol)
   Genes: JLAILGFM_03605

302. Acyl-CoA dehydrogenase (octanoyl-CoA)
   FAD + octanoyl-CoA(4-) <=> FADH2(2-) + trans-oct-2-enoyl-CoA(4-)  (cytosol)
   Genes: JLAILGFM_03605

303. Acyl-CoA dehydrogenase (hexanoyl-CoA)
   FAD + hexanoyl-CoA(4-) <=> FADH2(2-) + trans-hex-2-enoyl-CoA(4-)  (cytosol)
   Genes: JLAILGFM_03605

304. Acyl-CoA dehydrogenase (decanoyl-CoA)
   decanoyl-CoA(4-) + FAD <=> trans-dec-2-enoyl-CoA(4-) + FADH2(2-)  (cytosol)
   Genes: JLAILGFM_03605

305. Acyl-CoA dehydrogenase (tetradecanoyl-CoA)
   FAD + myristoyl-CoA(4-) <=> FADH2(2-) + trans-tetradec-2-enoyl-CoA(4-)  (cytosol)
   Genes: JLAILGFM_03605

306. Acyl-CoA dehydrogenase (butanoyl-CoA)
   crotonoyl-CoA(4-) + FADH2(2-) => butyryl-CoA(4-) + FAD  (cytosol)
   Genes: JLAILGFM_02155

307. Acyl-CoA dehydrogenase (butanoyl-CoA)
   butyryl-CoA(4-) + FAD => crotonoyl-CoA(4-) + FADH2(2-)  (cytosol)
   Genes: JLAILGFM_03605

308. Acylphosphatase (C18:0)
   H2O + Octadecanoyl-phosphate (n-C18:0) => 2 hydron + octadecanoate + phosphate  (cytosol)
   Genes: JLAILGFM_02915

309. 2-acyl-glycerophospho-glycerol acyltransferase (n-C18:0)
   2-Acyl-sn-glycero-3-phosphoglycerol (n-C18:0) + ATP(4-) + octadecanoate => adenosine 5'-monophosphate(2-) + Phosphatidylglycerol (dioctadecanoyl, n-C18:0) + diphosphate(3-)  (cytosol)
   Genes: JLAILGFM_00935

310. Phosphatidylglycerol synthase (n-C14:1)
   CDP-1,2-ditetradec-7-enoylglycerol + sn-glycerol 3-phosphate(2-) => cytidine 5'-monophosphate(2-) + hydron + Phosphatidylglycerophosphate (ditetradec-7-enoyl, n-C14:1)  (cytosol)
   Genes: JLAILGFM_01945

311. Phosphatidylglycerol phosphate phosphatase (n-C14:1)
   H2O + Phosphatidylglycerophosphate (ditetradec-7-enoyl, n-C14:1) => Phosphatidylglycerol (ditetradec-7-enoyl, n-C14:1) + phosphate  (cytosol)
   Genes: JLAILGFM_03416 or JLAILGFM_02473

312. Phosphatidylserine syntase (n-C14:1)
   CDP-1,2-ditetradec-7-enoylglycerol + L-serine => cytidine 5'-monophosphate(2-) + hydron + Phosphatidylserine (ditetradec-7-enoyl, n-C14:1)  (cytosol)
   Genes: JLAILGFM_01202

313. Phosphatidylserine syntase (n-C18:0)
   CDP-1,2-dioctadecanoylglycerol + L-serine => cytidine 5'-monophosphate(2-) + hydron + Phosphatidylserine (dioctadecanoyl, n-C18:0)  (cytosol)
   Genes: JLAILGFM_01202

314. CDP-Diacylglycerol pyrophostatase (n-C18:0)
   CDP-1,2-dioctadecanoylglycerol + H2O => cytidine 5'-monophosphate(2-) + 2 hydron + 1,2-dioctadecanoyl-sn-glycerol 3-phosphate  (cytosol)
   Genes: JLAILGFM_04464

315. Phosphatidate phosphatase (n-C18:0)
   H2O + 1,2-dioctadecanoyl-sn-glycerol 3-phosphate => 1,2-dioctadecanoyl-sn-glycerol + phosphate  (cytosol)
   Genes: JLAILGFM_02473

316. Diacylglycerol kinase (n-C18:0)
   1,2-dioctadecanoyl-sn-glycerol + ATP(4-) => ADP(3-) + hydron + 1,2-dioctadecanoyl-sn-glycerol 3-phosphate  (cytosol)
   Genes: JLAILGFM_04325

317. CDP-Diacylglycerol pyrophostatase (n-C14:0)
   CDP-1,2-ditetradecanoylglycerol + H2O => cytidine 5'-monophosphate(2-) + 2 hydron + 1,2-dimyrsitoylphosphatidate(2-)  (cytosol)
   Genes: JLAILGFM_04464

318. Phosphatidylglycerol synthase (n-C14:0)
   CDP-1,2-ditetradecanoylglycerol + sn-glycerol 3-phosphate(2-) => cytidine 5'-monophosphate(2-) + hydron + Phosphatidylglycerophosphate (ditetradecanoyl, n-C14:0)  (cytosol)
   Genes: JLAILGFM_01945

319. Phosphatidylglycerol phosphate phosphatase (n-C14:0)
   H2O + Phosphatidylglycerophosphate (ditetradecanoyl, n-C14:0) => Phosphatidylglycerol (ditetradecanoyl, n-C14:0) + phosphate  (cytosol)
   Genes: JLAILGFM_03416 or JLAILGFM_02473

320. Lipid A disaccaride synthase
   lipid X(2-) + UDP-2,3-bis(3-hydroxytetradecanoyl)glucosamine => hydron + 2,3,2',3'-tetrakis(3-hydroxytetradecanoyl)-alpha-D-glucosaminyl-1,6-beta-D-glucosamine 1-phosphate(2-) + UDP(3-)  (cytosol)
   Genes: JLAILGFM_03675

321. 3-hydroxyacyl-[acyl-carrier-protein] dehydratase (n-C14:0)
   (R)-3-Hydroxytetradecanoyl-[acyl-carrier protein] => H2O + Trans-Tetradec-2-enoyl-[acyl-carrier protein]  (cytosol)
   Genes: JLAILGFM_02929 or JLAILGFM_03677

322. Phosphatidylglycerol synthase (n-C18:1)
   CDP-1,2-dioctadec-11-enoylglycerol + sn-glycerol 3-phosphate(2-) => cytidine 5'-monophosphate(2-) + hydron + Phosphatidylglycerophosphate (dioctadec-11-enoyl, n-C18:1)  (cytosol)
   Genes: JLAILGFM_01945

323. Phosphatidylglycerol phosphate phosphatase (n-C18:1)
   H2O + Phosphatidylglycerophosphate (dioctadec-11-enoyl, n-C18:1) => Phosphatidylglycerol (dioctadec-11-enoyl, n-C18:1) + phosphate  (cytosol)
   Genes: JLAILGFM_02473 or JLAILGFM_03416

324. Lysophospholipase L2 (acyltransferase, 2-acyl-glycerophosphoglycerol, n-C18:1)
   2-Acyl-sn-glycero-3-phosphoglycerol (n-C18:1) + Phosphatidylglycerol (dioctadec-11-enoyl, n-C18:1) => Acyl phosphatidylglycerol (n-C18:1) + sn-glycero-3-phosphoglycerol(1-)  (cytosol)
   Genes: JLAILGFM_04582

325. Lysophospholipase L2 (acyltransferase, 2-acyl-glycerophosphoethanolamine, n-C18:1)
   2-Acyl-sn-glycero-3-phosphoethanolamine (n-C18:1) + Phosphatidylglycerol (dioctadec-11-enoyl, n-C18:1) => Acyl phosphatidylglycerol (n-C18:1) + glycerophosphatidylethanolamine  (cytosol)
   Genes: JLAILGFM_04582

326. Cyclopropane fatty acid synthase (Phosphatidylglycerol, n-C18:0)
   2 (S)-S-adenosyl-L-methionine + Phosphatidylglycerol (dioctadec-11-enoyl, n-C18:1) => 2 S-adenosyl-L-homocysteine zwitterion + Cyclopropane phosphatidylglycerol (dioctadec-11,12-cyclo-anoyl, n-C18:0 cyclo) + 2 hydron  (cytosol)
   Genes: JLAILGFM_02189

327. Phosphatidylserine syntase (n-C18:1)
   CDP-1,2-dioctadec-11-enoylglycerol + L-serine => cytidine 5'-monophosphate(2-) + hydron + Phosphatidylserine (dioctadec-11-enoyl, n-C18:1)  (cytosol)
   Genes: JLAILGFM_01202

328. Ribonucleoside-diphosphate reductase (GDP) (glutaredoxin)
   GDP(3-) + Glutaredoxin (reduced) => dGDP(3-) + Glutaredoxin (oxidized) + H2O  (cytosol)
   Genes: (JLAILGFM_03024 and JLAILGFM_01133 and JLAILGFM_01132) or (JLAILGFM_01133 and JLAILGFM_01132 and JLAILGFM_02836) or (JLAILGFM_01133 and JLAILGFM_01132 and JLAILGFM_02197) or (JLAILGFM_01133 and JLAILGFM_01132 and JLAILGFM_00094)

329. Phosphatidylserine syntase (n-C16:1)
   CDP-1,2-dihexadec-9-enoylglycerol + L-serine => cytidine 5'-monophosphate(2-) + hydron + Phosphatidylserine (dihexadec-9-enoyl, n-C16:1)  (cytosol)
   Genes: JLAILGFM_01202

330. Phosphatidylglycerol synthase (n-C16:1)
   CDP-1,2-dihexadec-9-enoylglycerol + sn-glycerol 3-phosphate(2-) => cytidine 5'-monophosphate(2-) + hydron + Phosphatidylglycerophosphate (dihexadec-9-enoyl, n-C16:1)  (cytosol)
   Genes: JLAILGFM_01945

331. Phosphatidylglycerol phosphate phosphatase (n-C16:1)
   H2O + Phosphatidylglycerophosphate (dihexadec-9-enoyl, n-C16:1) => Phosphatidylglycerol (dihexadec-9-enoyl, n-C16:1) + phosphate  (cytosol)
   Genes: JLAILGFM_03416 or JLAILGFM_02473

332. FMNH2-dependent monooxygenase (butanesulfonate)
   butane-1-sulfonate + FMNH2(2-) + dioxygen => butanal + FMN + H2O + hydron + sulfite  (cytosol)
   Genes: JLAILGFM_02941

333. Fe(III)hydroxamate reductase
   2 Fe(III)hydroxamate + FMNH2(2-) => 2 iron(2+) + 2 Fe(III)hydoxamate, unloaded + FMN + 2 hydron  (cytosol)

334. FMNH2-dependent monooxygenase (sulfoacetate)
   FMNH2(2-) + dioxygen + sulfonatoacetate => FMN + glyoxylate + H2O + hydron + sulfite  (cytosol)
   Genes: JLAILGFM_02941

335. Ferrichrome reductase
   2 Ferrichrome + FMNH2(2-) => 2 iron(2+) + 2 Ferrichrome minus Fe(III) + FMN + 2 hydron  (cytosol)

336. Aerobactin reductase
   2 Aerobactin + FMNH2(2-) => 2 aerobactinate(3-) + 2 iron(2+) + FMN + 2 hydron  (cytosol)

337. Ferroxamine reductase
   2 Generic ferrioxamine-Fe-III + FMNH2(2-) => 2 iron(2+) + 2 Ferroxamine minus Fe(3) + FMN + 2 hydron  (cytosol)
   Genes: JLAILGFM_03895

338. Fe-enterobactin reduction (Fe(III)-unloading)
   2 Fe-enterobactin + FMNH2(2-) => 2 enterobactin + 2 iron(2+) + FMN + 2 hydron  (cytosol)

339. FMNH2-dependent monooxygenase (methanesulfonate)
   FMNH2(2-) + methanesulfonate + dioxygen => formaldehyde + FMN + H2O + hydron + sulfite  (cytosol)
   Genes: JLAILGFM_02941

340. Coprogen(Fe(III)) reductase
   2 Coprogen + FMNH2(2-) => 2 Coprogen unloaded (no Fe(III)) + 2 iron(2+) + FMN + 2 hydron  (cytosol)

341. Dihydroneopterin aldolase reversible
   Dihydroneopterin <=> 2-amino-6-(hydroxymethyl)-7,8-dihydropteridin-4-ol + (Z)-1,2-ethenediol  (cytosol)
   Genes: JLAILGFM_00660

342. CDP-Diacylglycerol pyrophostatase (n-C12:0)
   CDP-1,2-didodecanoylglycerol + H2O => cytidine 5'-monophosphate(2-) + 2 hydron + 1,2-didodecanoyl-sn-glycerol 3-phosphate  (cytosol)
   Genes: JLAILGFM_04464

343. Phosphatidylserine syntase (n-C12:0)
   CDP-1,2-didodecanoylglycerol + L-serine => cytidine 5'-monophosphate(2-) + hydron + Phosphatidylserine (didodecanoyl, n-C12:0)  (cytosol)
   Genes: JLAILGFM_01202

344. Acyl-phosphate:glycerol-3-phosphate acyltransferase (C18:1)
   sn-glycerol 3-phosphate(2-) + Octadecanoyl-phosphate (n-C18:1) => 1-octadec-11-enoyl-sn-glycerol 3-phosphate + hydron + phosphate  (cytosol)
   Genes: JLAILGFM_00659

345. Acylphosphatase (C18:1)
   H2O + Octadecanoyl-phosphate (n-C18:1) => 2 hydron + oleate + phosphate  (cytosol)
   Genes: JLAILGFM_02915

346. 2-acyl-glycerophospho-glycerol acyltransferase (n-C18:1)
   2-Acyl-sn-glycero-3-phosphoglycerol (n-C18:1) + ATP(4-) + oleate => adenosine 5'-monophosphate(2-) + Phosphatidylglycerol (dioctadec-11-enoyl, n-C18:1) + diphosphate(3-)  (cytosol)
   Genes: JLAILGFM_00935

347. 2-acyl-glycerophospho-ethanolamine acyltransferase (n-C18:1)
   2-Acyl-sn-glycero-3-phosphoethanolamine (n-C18:1) + ATP(4-) + oleate => adenosine 5'-monophosphate(2-) + Phosphatidylethanolamine (dioctadec-11-enoyl, n-C18:1) + diphosphate(3-)  (cytosol)
   Genes: JLAILGFM_00935

348. L-methionine-S-oxide reductase
   L-methionine (S)-S-oxide + Reduced thioredoxin => H2O + L-methionine + Oxidized thioredoxin  (cytosol)
   Genes: (JLAILGFM_01205 and JLAILGFM_04059) or (JLAILGFM_04628 and JLAILGFM_04059) or (JLAILGFM_00156 and JLAILGFM_01205) or (JLAILGFM_00156 and JLAILGFM_04628)

349. L-methionine-R-sulfoxide reductase
   L-methionine (R)-S-oxide + Reduced thioredoxin => H2O + L-methionine + Oxidized thioredoxin  (cytosol)
   Genes: (JLAILGFM_01205 and JLAILGFM_02072) or (JLAILGFM_04628 and JLAILGFM_02072) or (JLAILGFM_02023 and JLAILGFM_04628) or (JLAILGFM_02023 and JLAILGFM_01205)

350. Ribonucleoside-diphosphate reductase (GDP)
   GDP(3-) + Reduced thioredoxin => dGDP(3-) + H2O + Oxidized thioredoxin  (cytosol)
   Genes: (JLAILGFM_04628 and JLAILGFM_01568 and JLAILGFM_01567) or (JLAILGFM_01205 and JLAILGFM_01568 and JLAILGFM_01567)

351. Hydrogen peroxide reductase (thioredoxin)
   hydrogen peroxide + Reduced thioredoxin => 2 H2O + Oxidized thioredoxin  (cytosol)
   Genes: (JLAILGFM_04628 and JLAILGFM_01346) or JLAILGFM_02139 or (JLAILGFM_01205 and JLAILGFM_01346)

352. DsbD reductase
   Fused thiol:disulfide interchange protein (oxidized) + Reduced thioredoxin => Fused thiol:disulfide interchange protein (reduced) + Oxidized thioredoxin  (cytosol)
   Genes: (JLAILGFM_01205 and JLAILGFM_04148) or (JLAILGFM_04628 and JLAILGFM_04148)

353. Heme O synthase
   2-trans,6-trans-farnesyl diphosphate(3-) + H2O + ferroheme b(2-) => ferroheme o(2-) + diphosphate(3-)  (cytosol)
   Genes: JLAILGFM_03404

354. isochorismate synthase
   chorismate(2-) => isochorismate(2-)  (cytosol)
   Genes: JLAILGFM_03262

355. Dihydroneopterin monophosphate dephosphorylase
   7,8-dihydroneopterin 3'-phosphate(2-) + H2O => Dihydroneopterin + phosphate  (cytosol)

356. Dihydroneopterin epimerase
   Dihydroneopterin <=> 7,8-dihydromonapterin  (cytosol)
   Genes: JLAILGFM_00660

357. Cyanide sulfurtransferase
   hydrogen cyanide + Thiosulfate => hydron + sulfite + thiocyanate  (cytosol)
   Genes: JLAILGFM_00300 or JLAILGFM_01142 or JLAILGFM_01260

358. GDP-D-mannose dehydratase
   GDP-alpha-D-mannose(2-) => Ecoli_panGEMs__gdpofuc_DUP1 + H2O  (cytosol)
   Genes: JLAILGFM_01740

359. GDP-4-dehydro-6-deoxy-D-mannose epimerase
   Ecoli_panGEMs__gdpofuc_DUP1 => GDP-4-dehydro-6-deoxy-alpha-D-mannose(2-)  (cytosol)
   Genes: JLAILGFM_01741

360. glutaminase
   L-glutamine + H2O => L-glutamate(1-) + ammonium  (cytosol)
   Genes: JLAILGFM_03347 or JLAILGFM_02298

361. DTDP-4-amino-4,6-dideoxy-D-glucose transaminase
   dTDP-4-dehydro-6-deoxy-alpha-D-glucose(2-) + L-glutamate(1-) => 2-oxoglutarate(2-) + DTDP-4-amino-4,6-dideoxy-D-galactose  (cytosol)
   Genes: JLAILGFM_04619

362. L-ascorbate 6-phosphate lactonase
   L-ascorbate-6-phosphate + H2O => 3-dehydro-L-gulonate 6-phosphate + hydron  (cytosol)
   Genes: JLAILGFM_04087

363. Phosphonate hydrogenase (periplasm)
   H2O + hydrogenphosphite => dihydrogen + phosphate  (periplasm)
   Genes: JLAILGFM_03450

364. Cyanide sulfurtransferase (periplasmic)
   hydrogen cyanide + Thiosulfate => hydron + sulfite + thiocyanate  (periplasm)
   Genes: JLAILGFM_02445

365. superoxide dismutase, EC 1.15.1.1
   2 hydron + 2 superoxide => hydrogen peroxide + dioxygen  (periplasm)
   Genes: JLAILGFM_02204

366. Core oligosaccharide lipid A:hexadecanoate transferase (n-C16:0) (extracellular membrane)
   Core oligosaccharide lipid A + hydron + hexadecanoate => H2O + Hepta-acylated core oligosaccharide lipid A (E. coli)  (extracellular space)
   Genes: JLAILGFM_03234

367. Lipid A:hexadecanoate transferase (n-C16:0) (extracellular membrane)
   hydron + hexadecanoate + (Kdo)2-lipid A(6-) (E. coli) => H2O + Hepta-acylated KDO(2)-lipid (A)  (extracellular space)
   Genes: JLAILGFM_03234

368. Enterobacterial common antigen polymerase (periplasm)
   2 alpha-D-FucNAc4-(1->4)-beta-D-ManNAcA-(1->4)-D-GlcNAc-undecaprenyl diphosphate(3-) => (enterobacterial common antigen)x2 undecaprenyl-diphosphate + hydron + ditrans,polycis-undecaprenyl diphosphate(3-)  (periplasm)
   Genes: JLAILGFM_04625 and JLAILGFM_04616

369. Enterobacterial common antigen polymerase (periplasm)
   (enterobacterial common antigen)x2 undecaprenyl-diphosphate + alpha-D-FucNAc4-(1->4)-beta-D-ManNAcA-(1->4)-D-GlcNAc-undecaprenyl diphosphate(3-) => (enterobacterial common antigen)x3 undecaprenyl-diphosphate + hydron + ditrans,polycis-undecaprenyl diphosphate(3-)  (periplasm)
   Genes: JLAILGFM_04625 and JLAILGFM_04616

370. Enterobacterial common antigen polymerase (periplasm)
   (enterobacterial common antigen)x3 undecaprenyl-diphosphate + alpha-D-FucNAc4-(1->4)-beta-D-ManNAcA-(1->4)-D-GlcNAc-undecaprenyl diphosphate(3-) => (enterobacterial common antigen)x4 undecaprenyl-diphosphate + hydron + ditrans,polycis-undecaprenyl diphosphate(3-)  (periplasm)
   Genes: JLAILGFM_04625 and JLAILGFM_04616

371. Enterobacterial common antigen (x4) O-antigen ligase (periplasm)
   Core oligosaccharide lipid A + (enterobacterial common antigen)x4 undecaprenyl-diphosphate => (enterobacterial common antigen)x4 core oligosaccharide lipid A + hydron + ditrans,polycis-undecaprenyl diphosphate(3-)  (periplasm)
   Genes: GAP

372. Lipid A core kinase (periplasm)
   Core oligosaccharide lipid A + ditrans,polycis-undecaprenyl diphosphate(3-) => Core oligosaccharide lipid A diphosphate + ditrans,polycis-undecaprenyl phosphate(2-)  (periplasm)
   Genes: JLAILGFM_01627

373. Fe(III)hydroxamate reductase
   2 Fe(III)hydroxamate + 1,5-dihydroriboflavin => 2 iron(2+) + 2 Fe(III)hydoxamate, unloaded + 2 hydron + riboflavin  (cytosol)

374. Fe-enterobactin reduction (Fe(III)-unloading)
   2 Fe-enterobactin + 1,5-dihydroriboflavin => 2 enterobactin + 2 iron(2+) + 2 hydron + riboflavin  (cytosol)

375. 4-amino-4-deoxy-L-arabinotransferase (LPS lipid A modification, periplasmic face of membrane))
   Core oligosaccharide lipid A + Undecaprenyl phosphate-4-amino-4-deoxy-L-arabinose => 4-Amino-4-deoxy-L-arabinose modified core oligosaccharide lipid A + ditrans,polycis-undecaprenyl phosphate(2-)  (periplasm)
   Genes: JLAILGFM_01543

376. N-Acetyl-D-glucosamine(anhydrous)N-Acetylmuramyl-tetrapeptide amidase
   N-Acetyl-D-glucosamine(anhydrous)N-Acetylmuramyl-tetrapeptide + H2O => L-alanine-D-glutamate-meso-2,6-diaminoheptanedioate-D-alanine + N-Acetyl-D-glucosamine(anhydrous)N-Acetylmuramic acid  (cytosol)
   Genes: JLAILGFM_03751

377. Tetrapeptide L,D-carboxypeptidase
   L-alanine-D-glutamate-meso-2,6-diaminoheptanedioate-D-alanine + H2O => L-alanine-D-glutamate-meso-2,6-diaminoheptanedioate + D-alanine  (cytosol)
   Genes: JLAILGFM_02642

378. L-alanyl-gamma-D-glutamyl-meso-diaminopimelate hydrolase
   L-alanine-D-glutamate-meso-2,6-diaminoheptanedioate + H2O => meso-2,6-diaminopimelic acid dizwitterion + L-alanyl-D-glutamate(1-)  (cytosol)
   Genes: JLAILGFM_02427

379. UDP-N-acetylmuramate:L-alanyl-gamma-D-glutamyl-meso-diaminopimelate ligase
   L-alanine-D-glutamate-meso-2,6-diaminoheptanedioate + ATP(4-) + UDP-N-acetyl-alpha-D-muramate(3-) => ADP(3-) + hydron + phosphate + UDP-N-acetyl-alpha-D-muramoyl-L-alanyl-D-gamma-glutamyl-meso-2,6-diaminoheptanedioate(4-)  (cytosol)
   Genes: JLAILGFM_04049

380. D-Amino acid dehydrogenase
   D-alanine + FAD + H2O => FADH2(2-) + ammonium + pyruvate  (cytosol)
   Genes: JLAILGFM_02645

381. UDP-N-acetylmuramate:L-alanyl-gamma-D-glutamyl-meso-diaminopimelate-D-alanine ligase
   L-alanine-D-glutamate-meso-2,6-diaminoheptanedioate-D-alanine + ATP(4-) + UDP-N-acetyl-alpha-D-muramate(3-) => ADP(3-) + hydron + phosphate + UDP-N-acetylmuramoyl-L-alanyl-D-gamma-glutamyl-meso-2,6-diaminopimelate-D-alanine  (cytosol)
   Genes: JLAILGFM_04049

382. UDP-N-acetylmuramoyl-L-alanyl-D-gamma-glutamyl-meso-2,6-diaminopimelate-D-alanine L,D-carboxypeptidase
   H2O + UDP-N-acetylmuramoyl-L-alanyl-D-gamma-glutamyl-meso-2,6-diaminopimelate-D-alanine => D-alanine + UDP-N-acetyl-alpha-D-muramoyl-L-alanyl-D-gamma-glutamyl-meso-2,6-diaminoheptanedioate(4-)  (cytosol)
   Genes: JLAILGFM_02642

383. N-Acetyl-D-glucosamine(anhydrous)N-Acetylmuramyl beta -1,4-N-acetylglucosaminidase
   N-Acetyl-D-glucosamine(anhydrous)N-Acetylmuramic acid + H2O => N-acetyl-D-glucosamine + 1,6-anhydro-N-acetyl-beta-muramate  (cytosol)
   Genes: JLAILGFM_02794

384. 2,3-diaminopropionate amonnia lyase
   2,3-diaminopropionate + H2O => 2 ammonium + pyruvate  (cytosol)
   Genes: JLAILGFM_00918

385. Aerobactin reductase
   2 Aerobactin + 1,5-dihydroriboflavin => 2 aerobactinate(3-) + 2 iron(2+) + 2 hydron + riboflavin  (cytosol)

386. Ferroxamine reductase
   2 Generic ferrioxamine-Fe-III + 1,5-dihydroriboflavin => 2 iron(2+) + 2 Ferroxamine minus Fe(3) + 2 hydron + riboflavin  (cytosol)
   Genes: JLAILGFM_03895

387. Ferrichrome reductase
   2 Ferrichrome + 1,5-dihydroriboflavin => 2 iron(2+) + 2 Ferrichrome minus Fe(III) + 2 hydron + riboflavin  (cytosol)

388. Coprogen(Fe(III)) reductase
   2 Coprogen + 1,5-dihydroriboflavin => 2 Coprogen unloaded (no Fe(III)) + 2 iron(2+) + 2 hydron + riboflavin  (cytosol)

389. Alpha-amylase
   1,4-alpha-D-glucan => Maltohexaose  (cytosol)
   Genes: JLAILGFM_01929

390. Alpha-amylase (periplasm)
   1,4-alpha-D-glucan => Maltohexaose  (periplasm)
   Genes: JLAILGFM_00136

391. N-Acetyl-D-glucosamine(anhydrous)N-Acetylmuramyl-tetrapeptide L,D-carboxypeptidase
   N-Acetyl-D-glucosamine(anhydrous)N-Acetylmuramyl-tetrapeptide + H2O => D-alanine + N-Acetyl-D-glucosamine(anhydrous)N-Acetylmuramyl-tripeptide  (cytosol)
   Genes: JLAILGFM_02642

392. N-Acetyl-D-glucosamine(anhydrous)N-Acetylmuramyl-tripeptide amidase
   N-Acetyl-D-glucosamine(anhydrous)N-Acetylmuramyl-tripeptide + H2O => L-alanine-D-glutamate-meso-2,6-diaminoheptanedioate + N-Acetyl-D-glucosamine(anhydrous)N-Acetylmuramic acid  (cytosol)
   Genes: JLAILGFM_03751

393. N-Acetyl-D-glucosamine(anhydrous)N-Acetylmuramyl-tripeptide beta -1,4-N-acetylglucosaminidase
   N-Acetyl-D-glucosamine(anhydrous)N-Acetylmuramyl-tripeptide + H2O => N-acetyl-D-glucosamine + 1,6-anhydrous-N-Acetylmuramyl-tripeptide  (cytosol)
   Genes: JLAILGFM_02794

394. Anhydrous-N-Acetylmuramyl-tripeptide amidase
   1,6-anhydrous-N-Acetylmuramyl-tripeptide + H2O => L-alanine-D-glutamate-meso-2,6-diaminoheptanedioate + 1,6-anhydro-N-acetyl-beta-muramate  (cytosol)
   Genes: JLAILGFM_03751

395. Selenophosphate synthase
   ATP(4-) + H2O + selanide => adenosine 5'-monophosphate(2-) + phosphate + Selenophosphate  (cytosol)
   Genes: JLAILGFM_02086

396. selenophosphate:O-phospho-L-seryl-tRNASec selenium transferase
   Ecoli_panGEMs__C16638 + H2O + Selenophosphate => 2 phosphate + Ecoli_panGEMs__sectrna  (cytosol)
   Genes: JLAILGFM_00118

397. Undecaprenyl phosphate-L-Ara4FN transferase
   ditrans,polycis-undecaprenyl phosphate(2-) + UDP-4-deoxy-4-formamido-beta-L-arabinopyranose(2-) => Undecaprenyl phosphate-4-amino-4-formyl-L-arabinose + UDP(3-)  (cytosol)
   Genes: JLAILGFM_01546

398. Undecaprenyl phosphate-L-Ara4FN formylase
   H2O + Undecaprenyl phosphate-4-amino-4-formyl-L-arabinose => formate + Undecaprenyl phosphate-4-amino-4-deoxy-L-arabinose  (cytosol)
   Genes: JLAILGFM_01544

399. Heptosyltransferase II (LPS core synthesis)
   ADP-L-glycero-beta-D-manno-heptose(2-) + heptosyl-(KDO)2-lipid A(6-) => ADP(3-) + hydron + Heptosyl-heptosyl-kdo2-lipidA  (cytosol)
   Genes: JLAILGFM_00085

400. LPS heptose kinase I (LPS core synthesis)
   ATP(4-) + Heptosyl-heptosyl-kdo2-lipidA => ADP(3-) + hydron + Phospho-heptosyl-heptosyl-kdo2-lipidA  (cytosol)
   Genes: JLAILGFM_00077

401. Heptosyltransferase III (LPS core synthesis)
   ADP-L-glycero-beta-D-manno-heptose(2-) + Phospho-heptosyl-heptosyl-kdo2-lipidA => ADP(3-) + hydron + Heptosyl-phospho-heptosyl-heptosyl-kdo2-lipidA  (cytosol)
   Genes: JLAILGFM_00075

402. LPS heptose kinase II (LPS core synthesis)
   ATP(4-) + Heptosyl-phospho-heptosyl-heptosyl-kdo2-lipidA => ADP(3-) + hydron + Phospho-heptosyl-phospho-heptosyl-heptosyl-kdo2-lipidA  (cytosol)
   Genes: GAP

403. 3-deoxy-D-manno-octulosonic acid transferase III (LPS core biosynthesis)
   CMP-3-deoxy-beta-D-manno-octulosonate(2-) + Phospho-heptosyl-phospho-heptosyl-heptosyl-kdo2-lipidA => cytidine 5'-monophosphate(2-) + hydron + Kdo-phospho-heptosyl-phospho-heptosyl-heptosyl-kdo2-lipidA  (cytosol)
   Genes: GAP

404. Rhamnosyltransferase I (LPS core biosynthesis)
   dTDP-6-deoxy-beta-L-mannose(2-) + Kdo-phospho-heptosyl-phospho-heptosyl-heptosyl-kdo2-lipidA => dTDP(3-) + hydron + Inner core oligosaccharide lipid A (E coli)  (cytosol)
   Genes: GAP

405. Glucosyltransferase I (LPS core synthesis)
   Inner core oligosaccharide lipid A (E coli) + UDP-alpha-D-glucose(2-) => Glucosyl-inner core oligosaccharide lipid A + hydron + UDP(3-)  (cytosol)
   Genes: JLAILGFM_00076

406. Galactosyltransferase I (LPS core synthesis)
   Glucosyl-inner core oligosaccharide lipid A + UDP-alpha-D-glucose(2-) => Galactosyl-glucosyl-inner core oligosaccharide lipid A + hydron + UDP(3-)  (cytosol)
   Genes: GAP

407. Glucosyltransferase II (LPS core synthesis)
   Galactosyl-glucosyl-inner core oligosaccharide lipid A + UDP-alpha-D-glucose(2-) => Glucosyl-galactosyl-glucosyl-inner core oligosaccharide lipid A + hydron + UDP(3-)  (cytosol)
   Genes: GAP

408. Glucosyltransferase III (LPS core synthesis)
   Glucosyl-galactosyl-glucosyl-inner core oligosaccharide lipid A + UDP-alpha-D-glucose(2-) => Glucosyl-glucosyl-galactosyl-glucosyl-inner core oligosaccharide lipid A + hydron + UDP(3-)  (cytosol)
   Genes: GAP

409. Heptosyltransferase IV (LPS core synthesis)
   ADP-L-glycero-beta-D-manno-heptose(2-) + Glucosyl-glucosyl-galactosyl-glucosyl-inner core oligosaccharide lipid A => ADP(3-) + Core oligosaccharide lipid A + hydron  (cytosol)
   Genes: GAP

410. ATP maintenance requirement
   ATP(4-) + H2O => ADP(3-) + hydron + phosphate  (cytosol)
   Genes: JLAILGFM_04122

411. Phosphoribosylaminoimidazole synthase
   ATP(4-) + 2-formamido-N(1)-(5-O-phosphonato-beta-D-ribosyl)acetamidine => ADP(3-) + 5-amino-1-(5-phospho-D-ribosyl)imidazole + 2 hydron + phosphate  (cytosol)
   Genes: JLAILGFM_01339

412. Phosphoribosylaminoimidazole carboxylase
   5-amino-1-(5-phospho-D-ribosyl)imidazole + ATP(4-) + hydrogencarbonate => 5-carboxylatoamino-1-(5-O-phosphonato-D-ribosyl)imidazole(3-) + ADP(3-) + hydron + phosphate  (cytosol)
   Genes: JLAILGFM_03313

413. Phospholipase A1 (phosphatidylethanolamine, n-C14:0) (periplasm)
   H2O + Phosphatidylethanolamine (ditetradecanoyl, n-C14:0) => PE(0:0/14:0) + hydron + tetradecanoate  (periplasm)
   Genes: JLAILGFM_04586

414. Phospholipase A1 (phosphatidylethanolamine, n-C16:1) (periplasm)
   H2O + Phosphatidylethanolamine (dihexadec-9enoyl, n-C16:1) => 2-Acyl-sn-glycero-3-phosphoethanolamine (n-C16:1) + hydron + palmitoleate  (periplasm)
   Genes: JLAILGFM_04586

415. Lysophospholipase L2 (2-acylglycerophosphoglycerol, n-C16:1)
   2-Acyl-sn-glycero-3-phosphoglycerol (n-C16:1) + H2O => sn-glycero-3-phosphoglycerol(1-) + hydron + palmitoleate  (cytosol)
   Genes: JLAILGFM_04582

416. Lysophospholipase L2 (2-acylglycerophosphoglycerol, n-C18:1)
   2-Acyl-sn-glycero-3-phosphoglycerol (n-C18:1) + H2O => sn-glycero-3-phosphoglycerol(1-) + hydron + oleate  (cytosol)
   Genes: JLAILGFM_04582

417. Lysophospholipase L2 (2-acylglycerophosphoethanolamine, n-C14:1)
   2-Acyl-sn-glycero-3-phosphoethanolamine (n-C14:1) + H2O => glycerophosphatidylethanolamine + hydron + myristoleate  (cytosol)
   Genes: JLAILGFM_04582

418. Lysophospholipase L2 (2-acylglycerophosphoethanolamine, n-C16:1)
   2-Acyl-sn-glycero-3-phosphoethanolamine (n-C16:1) + H2O => glycerophosphatidylethanolamine + hydron + palmitoleate  (cytosol)
   Genes: JLAILGFM_04582

419. Lysophospholipase L2 (2-acylglycerophosphoethanolamine, n-C18:1)
   2-Acyl-sn-glycero-3-phosphoethanolamine (n-C18:1) + H2O => glycerophosphatidylethanolamine + hydron + oleate  (cytosol)
   Genes: JLAILGFM_04582

420. Lysophospholipase L2 (2-acylglycerophosphoglycerol, n-C18:0)
   2-Acyl-sn-glycero-3-phosphoglycerol (n-C18:0) + H2O => sn-glycero-3-phosphoglycerol(1-) + hydron + octadecanoate  (cytosol)
   Genes: JLAILGFM_04582

421. Lysophospholipase L2 (2-acylglycerophosphoglycerol, n-C14:1)
   2-Acyl-sn-glycero-3-phosphoglycerol (n-C14:1) + H2O => sn-glycero-3-phosphoglycerol(1-) + hydron + myristoleate  (cytosol)
   Genes: JLAILGFM_04582

422. Phospholipase A1 (phosphatidylethanolamine, n-C12:0) (periplasm)
   H2O + Phosphatidylethanolamine (didodecanoyl, n-C12:0) => 2-Acyl-sn-glycero-3-phosphoethanolamine (n-C12:0) + dodecanoate + hydron  (periplasm)
   Genes: JLAILGFM_04586

423. Apolipoprotein N-acyltransferase (phosphatidylethanolamine, periplasm)
   Applipoprotein + 1,2-dihexadecanoyl-sn-glycero-3-phosphoethanolamine zwitterion => 2-hexadecanoyl-sn-glycero-3-phosphoethanolamine zwitterion + Lipoprotein  (periplasm)
   Genes: JLAILGFM_02173 and JLAILGFM_03207

424. Phospholipase A1 (phosphatidylethanolamine, n-C18:1) (periplasm)
   H2O + Phosphatidylethanolamine (dioctadec-11-enoyl, n-C18:1) => 2-Acyl-sn-glycero-3-phosphoethanolamine (n-C18:1) + hydron + oleate  (periplasm)
   Genes: JLAILGFM_04586

425. Phosphatidylglycerol phosphate phosphatase (periplasm, n-C14:0)
   H2O + Phosphatidylglycerophosphate (ditetradecanoyl, n-C14:0) => Phosphatidylglycerol (ditetradecanoyl, n-C14:0) + phosphate  (periplasm)
   Genes: JLAILGFM_03416 or JLAILGFM_02473

426. Phospholipase A1 (phosphatidylglycerol, n-C14:0) (periplasm)
   H2O + Phosphatidylglycerol (ditetradecanoyl, n-C14:0) => 2-Acyl-sn-glycero-3-phosphoglycerol (n-C14:0) + hydron + tetradecanoate  (periplasm)
   Genes: JLAILGFM_04586

427. Phospholipase A2 (phosphatidylglycerol, n-C14:0) (periplasm)
   H2O + Phosphatidylglycerol (ditetradecanoyl, n-C14:0) => 1-tetradecanoyl-sn-glycero-3-phospho-(1'-sn-glycerol)(1-) + hydron + tetradecanoate  (periplasm)
   Genes: JLAILGFM_04586

428. Cardiolipin synthase (periplasmic, n-C14:0)
   2 Phosphatidylglycerol (ditetradecanoyl, n-C14:0) <=> Cardiolipin (tetratetradecanoyl, n-C14:0) + glycerol  (periplasm)
   Genes: JLAILGFM_02580 or JLAILGFM_03082

429. Cardiolipin hydrolase (periplasm, n-C14:0)
   Cardiolipin (tetratetradecanoyl, n-C14:0) + H2O => hydron + 1,2-dimyrsitoylphosphatidate(2-) + Phosphatidylglycerol (ditetradecanoyl, n-C14:0)  (periplasm)

430. Phospholipase A2 (phosphatidate, n-C14:0) (periplasm)
   H2O + 1,2-dimyrsitoylphosphatidate(2-) => 1-tetradecanoyl-sn-glycerol 3-phosphate + hydron + tetradecanoate  (periplasm)
   Genes: JLAILGFM_04586

431. Lysophospholipase L1 (2-acylglycerophosphotidate, n-C14:0) (periplasm)
   1-tetradecanoyl-sn-glycerol 3-phosphate + H2O => sn-glycerol 3-phosphate(2-) + hydron + tetradecanoate  (periplasm)
   Genes: JLAILGFM_03334

432. Phospholipase A1 (phosphatidate, n-C14:0) (periplasm)
   H2O + 1,2-dimyrsitoylphosphatidate(2-) => 2-tetradecanoyl-sn-glycerol 3-phosphate + tetradecanoate  (periplasm)
   Genes: JLAILGFM_04586

433. Cardiolipin synthase (periplasmic, n-C18:0)
   2 Phosphatidylglycerol (dioctadecanoyl, n-C18:0) <=> Cardiolipin (tetraoctadecanoyl, n-C18:0) + glycerol  (periplasm)
   Genes: JLAILGFM_02580 or JLAILGFM_03082

434. Cardiolipin hydrolase (periplasm, n-C18:0)
   Cardiolipin (tetraoctadecanoyl, n-C18:0) + H2O => hydron + 1,2-dioctadecanoyl-sn-glycerol 3-phosphate + Phosphatidylglycerol (dioctadecanoyl, n-C18:0)  (periplasm)

435. Phosphatidate phosphatase (periplasmic, n-C18:0)
   H2O + 1,2-dioctadecanoyl-sn-glycerol 3-phosphate => 1,2-dioctadecanoyl-sn-glycerol + phosphate  (periplasm)
   Genes: JLAILGFM_02473

436. Phospholipase A2 (phosphatidate, n-C18:0) (periplasm)
   H2O + 1,2-dioctadecanoyl-sn-glycerol 3-phosphate => 1-stearoyl-sn-glycero-3-phosphate(2-) + hydron + octadecanoate  (periplasm)
   Genes: JLAILGFM_04586

437. Phospholipase A1 (phosphatidate, n-C18:0) (periplasm)
   H2O + 1,2-dioctadecanoyl-sn-glycerol 3-phosphate => 2-octadecanoyl-sn-glycerol 3-phosphate + octadecanoate  (periplasm)
   Genes: JLAILGFM_04586

438. Phospholipase A1 (phosphatidylglycerol, n-C18:0) (periplasm)
   H2O + Phosphatidylglycerol (dioctadecanoyl, n-C18:0) => 2-Acyl-sn-glycero-3-phosphoglycerol (n-C18:0) + hydron + octadecanoate  (periplasm)
   Genes: JLAILGFM_04586

439. Phospholipase A2 (phosphatidylglycerol, n-C18:0) (periplasm)
   H2O + Phosphatidylglycerol (dioctadecanoyl, n-C18:0) => 1-octadecanoyl-sn-glycero-3-phospho-(1'-sn-glycerol)(1-) + hydron + octadecanoate  (periplasm)
   Genes: JLAILGFM_04586

440. Cardiolipin synthase (periplasmic, n-C18:1)
   2 Phosphatidylglycerol (dioctadec-11-enoyl, n-C18:1) <=> Cardiolipin (tetraoctadec-11-enoyl, n-C18:1) + glycerol  (periplasm)
   Genes: JLAILGFM_02580 or JLAILGFM_03082

441. Cardiolipin hydrolase (periplasm, n-C18:1)
   Cardiolipin (tetraoctadec-11-enoyl, n-C18:1) + H2O => hydron + 1,2-dioctadec-11-enoyl-sn-glycerol 3-phosphate + Phosphatidylglycerol (dioctadec-11-enoyl, n-C18:1)  (periplasm)

442. Phospholipase A1 (phosphatidate, n-C18:1) (periplasm)
   H2O + 1,2-dioctadec-11-enoyl-sn-glycerol 3-phosphate => 2-octadec-11-enoyl-sn-glycerol 3-phosphate + oleate  (periplasm)
   Genes: JLAILGFM_04586